Organism: Homo sapiens
Category: Metabolic

Summary
A triglyceride (TG, triacylglycerol, TAG, or triacylglyceride) is an ester derived from glycerol and three fatty acids. Triglycerides are the main constituents of body fat in humans and other animals, as well as vegetable fat. They are also present in the blood to enable the bidirectional transference of adipose fat and blood glucose from the liver, and are a major component of human skin oils. (Wikipedia) De novo biosynthesis of triglycerides is also known as the phosphatidic acid pathway, and it is mainly associated with the liver and adipose tissue. All membrane-localized enzymes are coloured dark green in the image. First, dihydroxyacetone phosphate (or glycerone phosphate) from glycolysis is used by the cytosolic enzyme glycerol-3-phosphate dehydrogenase [NAD(+)] to synthesize sn-glycerol 3-phosphate. Second, the mitochondrial outer membrane enzyme glycerol-3-phosphate acyltransferase esterifies an acyl-group to the sn-1 position of sn-glycerol 3-phosphate to form 1-acyl-sn-glycerol 3-phosphate (lysophosphatidic acid or LPA). The next three steps are localized to the endoplasmic reticulum membrane. The enzyme 1-acyl-sn-glycerol-3-phosphate acyltransferase converts LPA into phosphatidic acid (1,2-diacyl-sn-glycerol 3-phosphate) by esterifying an acyl-group to the sn-2 position of the glycerol backbone. Next, magnesium-dependent phosphatidate phosphatase catalyzes the conversion of phosphatidic acid into diacylglycerol. Last, the enzyme diacylglycerol O-acyltransferase synthesizes triacylglycerol from diacylglycerol and a fatty acyl-CoA.

Proteins
Glycerol-3-phosphate acyltransferase 1, mitochondrial (GPAM, Q9HCL2); Glycerol-3-phosphate dehydrogenase [NAD(+)], cytoplasmic (GPD1, P21695); 1-acyl-sn-glycerol-3-phosphate acyltransferase alpha (AGPAT1, Q99943); Diacylglycerol O-acyltransferase 1 (DGAT1, O75907); Phosphatidate phosphatase LPIN1 (LPIN1, Q14693)

Metabolites
Coenzyme A; DG(10:0/i-18:0/0:0); Decanoyl-CoA; Dihydroxyacetone phosphate; Glycerol 3-phosphate; Hydrogen Ion; Isooctadecanoyl-CoA; Isotridecanoyl-CoA; LPA(10:0/0:0); NAD; NADH; PA(10:0/i-18:0); Phosphate; TG(10:0/i-18:0/i-13:0); Water

Reactions and transport
1. NADH + Dihydroxyacetone phosphate + Hydrogen Ion => NAD + Glycerol 3-phosphate; enzyme: Glycerol-3-phosphate dehydrogenase [NAD(+)], cytoplasmic (GPD1)
2. Decanoyl-CoA + Glycerol 3-phosphate => Coenzyme A + LPA(10:0/0:0); enzyme: Glycerol-3-phosphate acyltransferase 1, mitochondrial (GPAM)
3. Isooctadecanoyl-CoA + LPA(10:0/0:0) => Coenzyme A + PA(10:0/i-18:0); enzyme: 1-acyl-sn-glycerol-3-phosphate acyltransferase alpha (AGPAT1)
4. Water + PA(10:0/i-18:0) => DG(10:0/i-18:0/0:0) + Phosphate; enzyme: Phosphatidate phosphatase LPIN1 (LPIN1)
5. DG(10:0/i-18:0/0:0) + Isotridecanoyl-CoA => Coenzyme A + TG(10:0/i-18:0/i-13:0); enzyme: Diacylglycerol O-acyltransferase 1 (DGAT1)

Linked pathways
Glycolysis via Dihydroxyacetone phosphate

References
PMID 18238778, PMID 21873652, PMID 16214399, PMID 8944226, PMID 24549054, PMID 7772607, PMID 14702039, PMID 17974005

Pathway: De Novo Triacylglycerol Biosynthesis TG(10:0/i-18:0/i-13:0) (SMP0032254, PW033153)